One subsystem of Clostridium_butyricum_E4_str__BoNT_E_BL5262_SEED_model (marcelo-nd/bacarena_DF), a genome-scale metabolic model of Clostridium butyricum: 4 reactions and 8 genes.
The model file names no subsystems; reactions are grouped by the subsystem or pathway that their identifiers have in BiGG, VMH, KEGG or MetaCyc, so a group may be only a fragment of its pathway.

1. 3 Sulfo L alanine carboxy lyase taurine forming, EC 4.1.1.-, 4.1.1.15, 4.1.1.29
   H+ + L-Cysteate <=> CO2 + Taurine  (cytosol_0)
   Genes: fig|632245.3.peg.3665

2. L-arginine:taurine amidinotransferase, EC 2.1.4.1
   L-Arginine + Taurine <=> Ornithine + Taurocyamine  (cytosol_0)
   Genes: fig|632245.3.peg.373 or fig|632245.3.peg.259 or fig|632245.3.peg.488 or fig|632245.3.peg.1661 or fig|632245.3.peg.1672

3. ATP:acetate phosphotransferase, EC 2.7.2.1, 2.7.2.15
   ATP + Acetate <=> ADP + Acetylphosphate  (cytosol_0)
   Genes: fig|632245.3.peg.3100

4. acetyl CoA phosphate acetyltransferase, EC 2.3.1.8
   Phosphate + Acetyl-CoA <=> CoA + Acetylphosphate  (cytosol_0)
   Genes: fig|632245.3.peg.3101

Genes: fig|632245.3.peg.3665, fig|632245.3.peg.3100, fig|632245.3.peg.373, fig|632245.3.peg.259, fig|632245.3.peg.488, fig|632245.3.peg.1661, fig|632245.3.peg.1672, fig|632245.3.peg.3101

Subsystem: Taurine and hypotaurine metabolism